One subsystem of AGORA2 Escherichia coli MP021561 3, a genome-scale metabolic model of Escherichia coli MP021561 3, version 2.01: 1157 reactions (part 5 of 6).

- D-Mannitol [extracellular space] <-> D-Mannitol [periplasm]. D-Mannitol diffusion extracellular to periplasm, no gene assigned.
- D-Mannitol [periplasm] + Phosphoenolpyruvate [cytosol] -> D-Mannitol 1-phosphate [cytosol] + Pyruvate [cytosol]. mannitol transport via PEP:Pyr PTS, periplasmatic, no gene assigned.
- 3-(n-Morpholino)Propanesulfonic Acid [extracellular space] <-> 3-(n-Morpholino)Propanesulfonic Acid [periplasm]. 3-(n-Morpholino)Propanesulfonic Acid diffusion extracellular to periplasm, no gene assigned.
- ATP [cytosol] + H2O [cytosol] + 3-(n-Morpholino)Propanesulfonic Acid [periplasm] -> ADP [cytosol] + H+ [cytosol] + 3-(n-Morpholino)Propanesulfonic Acid [cytosol] + phosphate [cytosol]. MOPS transport via ABC system, periplasmatic, no gene assigned.
- Menaquinone 7 [cytosol] -> Menaquinone 7 [periplasm]. Menaquinone 7 secretion, periplasmatic, no gene assigned.
- Menaquinone 7 [extracellular space] <-> Menaquinone 7 [periplasm]. Menaquinone 7 diffusion extracellular to periplasm, no gene assigned.
- Morphine 3-Glucuronide [extracellular space] <-> Morphine 3-Glucuronide [periplasm]. Morphine 3-Glucuronide diffusion extracellular to periplasm, no gene assigned.
- H+ [periplasm] + Morphine 3-Glucuronide [periplasm] -> H+ [cytosol] + Morphine 3-Glucuronide [cytosol]. Glucuronate transport in via proton symport Morphine 3-Glucuronide, periplasmatic, no gene assigned.
- Morphine 6-Glucuronide [extracellular space] <-> Morphine 6-Glucuronide [periplasm]. Morphine 6-Glucuronide diffusion extracellular to periplasm, no gene assigned.
- H+ [periplasm] + Morphine 6-Glucuronide [periplasm] -> H+ [cytosol] + Morphine 6-Glucuronide [cytosol]. Glucuronate transport in via proton symport Morphine 6-Glucuronide, periplasmatic, no gene assigned.
- Morphine [cytosol] -> Morphine [periplasm]. beta-glucuronidase reaction product export Morphine, periplasmatic, no gene assigned.
- Morphine [extracellular space] <-> Morphine [periplasm]. Morphine diffusion extracellular to periplasm, no gene assigned.
- methanesulfonate [extracellular space] <-> methanesulfonate [periplasm]. methanesulfonate diffusion extracellular to periplasm, no gene assigned.
- ATP [cytosol] + H2O [cytosol] + methanesulfonate [periplasm] -> ADP [cytosol] + H+ [cytosol] + methanesulfonate [cytosol] + phosphate [cytosol]. methanesulfonate transport via ABC system (periplasm), periplasmatic, no gene assigned.
- 5-Methyltetrahydrofolate [cytosol] -> 5-Methyltetrahydrofolate [periplasm]. Transport of Thf, Extracellular , periplasmatic, no gene assigned.
- Metronidazole Beta-D-Glucuronide [extracellular space] <-> Metronidazole Beta-D-Glucuronide [periplasm]. Metronidazole Beta-D-Glucuronide diffusion extracellular to periplasm, no gene assigned.
- H+ [periplasm] + Metronidazole Beta-D-Glucuronide [periplasm] -> H+ [cytosol] + Metronidazole Beta-D-Glucuronide [cytosol]. Glucuronate transport in via proton symport Metronidazole Beta-D-Glucuronide, periplasmatic, no gene assigned.
- Metronidazole [cytosol] -> Metronidazole [periplasm]. beta-glucuronidase reaction product export Metronidazole, periplasmatic, no gene assigned.
- Metronidazole [extracellular space] <-> Metronidazole [periplasm]. Metronidazole diffusion extracellular to periplasm, no gene assigned.
- Sodium [extracellular space] <-> Sodium [periplasm]. Sodium diffusion extracellular to periplasm, no gene assigned.
- H+ [cytosol] + Nicotinate [cytosol] <-> H+ [periplasm] + Nicotinate [periplasm]. Nicotinic acid transport by proton symport reversible, periplasmatic, no gene assigned.
- Nicotinate [extracellular space] <-> Nicotinate [periplasm]. Nicotinate diffusion extracellular to periplasm, no gene assigned.
- H+ [periplasm] + Sodium [cytosol] <-> H+ [cytosol] + Sodium [periplasm]. Sodium Proton Antiporter (H:Na Is 1:1), periplasmatic, no gene assigned.
- H+ [cytosol] + Nicotinamide [cytosol] <-> H+ [periplasm] + Nicotinamide [periplasm]. Nicotinamide transport by proton symport reversible, periplasmatic, no gene assigned.
- Nicotinamide [extracellular space] <-> Nicotinamide [periplasm]. Nicotinamide diffusion extracellular to periplasm, no gene assigned.
- Nitrosochloramphenicol [extracellular space] <-> Nitrosochloramphenicol [periplasm]. Nitrosochloramphenicol diffusion extracellular to periplasm, no gene assigned.
- Ammonium [periplasm] <-> Ammonium [cytosol]. Transport of Ammonium ion, periplasmatic, no gene assigned.
- Ammonium [extracellular space] <-> Ammonium [periplasm]. Ammonium diffusion extracellular to periplasm, no gene assigned.
- NMN [extracellular space] <-> NMN [periplasm]. NMN diffusion extracellular to periplasm, no gene assigned.
- NMN [periplasm] -> NMN [cytosol]. NMN permease, periplasmatic, no gene assigned.
- Nitrite [extracellular space] <-> Nitrite [periplasm]. Nitrite diffusion extracellular to periplasm, no gene assigned.
- H+ [periplasm] + Nitrite [periplasm] -> H+ [cytosol] + Nitrite [cytosol]. nitrite transport in via proton symport, irreversible, periplasmatic, no gene assigned.
- Nitrite [cytosol] + Nitrate [periplasm] -> Nitrite [periplasm] + Nitrate [cytosol]. nitrate transport in via nitrite antiport, periplasmatic, no gene assigned.
- Nitrate [extracellular space] <-> Nitrate [periplasm]. Nitrate diffusion extracellular to periplasm, no gene assigned.
- ATP [cytosol] + H2O [cytosol] + Nitrate [periplasm] -> ADP [cytosol] + H+ [cytosol] + Nitrate [cytosol] + phosphate [cytosol]. nitrate transport via ABC system, periplasmatic (EC 3.6.3.26), no gene assigned.
- H+ [periplasm] + Nitrate [periplasm] -> H+ [cytosol] + Nitrate [cytosol]. nitrate transport in via proton symport, periplasmatic, no gene assigned.
- Nisoldipine (M5) Glucuronide [extracellular space] <-> Nisoldipine (M5) Glucuronide [periplasm]. Nisoldipine (M5) Glucuronide diffusion extracellular to periplasm, no gene assigned.
- H+ [periplasm] + Nisoldipine (M5) Glucuronide [periplasm] -> H+ [cytosol] + Nisoldipine (M5) Glucuronide [cytosol]. Glucuronate transport in via proton symport Nisoldipine (M5) Glucuronide, periplasmatic, no gene assigned.
- Nisoldipine (M5) [cytosol] -> Nisoldipine (M5) [periplasm]. beta-glucuronidase reaction product export Nisoldipine (M5), periplasmatic, no gene assigned.
- Nisoldipine (M5) [extracellular space] <-> Nisoldipine (M5) [periplasm]. Nisoldipine (M5) diffusion extracellular to periplasm, no gene assigned.
- Norverapamil Glucuronide [extracellular space] <-> Norverapamil Glucuronide [periplasm]. Norverapamil Glucuronide diffusion extracellular to periplasm, no gene assigned.
- H+ [periplasm] + Norverapamil Glucuronide [periplasm] -> H+ [cytosol] + Norverapamil Glucuronide [cytosol]. Glucuronate transport in via proton symport Norverapamil Glucuronide, periplasmatic, no gene assigned.
- Norverapamil [extracellular space] <-> Norverapamil [periplasm]. Norverapamil diffusion extracellular to periplasm, no gene assigned.
- Nitrazepam, Benzalin, Neozepam [extracellular space] <-> Nitrazepam, Benzalin, Neozepam [periplasm]. Nitrazepam, Benzalin, Neozepam diffusion extracellular to periplasm, no gene assigned.
- N-Hydroxylated Phenacetin Glucuronide [extracellular space] <-> N-Hydroxylated Phenacetin Glucuronide [periplasm]. N-Hydroxylated Phenacetin Glucuronide diffusion extracellular to periplasm, no gene assigned.
- N-Hydroxylated Phenacetin Glucuronide [periplasm] + H+ [periplasm] -> N-Hydroxylated Phenacetin Glucuronide [cytosol] + H+ [cytosol]. Glucuronate transport in via proton symport N-Hydroxylated Phenacetin Glucuronide, periplasmatic, no gene assigned.
- N-Hydroxylated Phenacetin [cytosol] -> N-Hydroxylated Phenacetin [periplasm]. beta-glucuronidase reaction product export N-Hydroxylated Phenacetin, periplasmatic, no gene assigned.
- N-Hydroxylated Phenacetin [extracellular space] <-> N-Hydroxylated Phenacetin [periplasm]. N-Hydroxylated Phenacetin diffusion extracellular to periplasm, no gene assigned.
- O2 [periplasm] -> O2 [cytosol]. O2 transport in via diffusion, periplasmatic, no gene assigned.
- O2 [extracellular space] <-> O2 [periplasm]. O2 diffusion extracellular to periplasm, no gene assigned.
- octadecanoate (n-C18:0) [extracellular space] <-> octadecanoate (n-C18:0) [periplasm]. octadecanoate (n-C18:0) diffusion extracellular to periplasm, no gene assigned.
- H+ [periplasm] + octadecanoate (n-C18:0) [periplasm] -> H+ [cytosol] + octadecanoate (n-C18:0) [cytosol]. Octadecanoate transport via proton symport, periplasmatic, no gene assigned.
- O-Desmethylepigalantamine Glucuronide [extracellular space] <-> O-Desmethylepigalantamine Glucuronide [periplasm]. O-Desmethylepigalantamine Glucuronide diffusion extracellular to periplasm, no gene assigned.
- H+ [periplasm] + O-Desmethylepigalantamine Glucuronide [periplasm] -> H+ [cytosol] + O-Desmethylepigalantamine Glucuronide [cytosol]. Glucuronate transport in via proton symport O-Desmethylepigalantamine Glucuronide, periplasmatic, no gene assigned.
- O-Desmethylepigalantamine [cytosol] -> O-Desmethylepigalantamine [periplasm]. beta-glucuronidase reaction product export O-Desmethylepigalantamine, periplasmatic, no gene assigned.
- O-Desmethylepigalantamine [extracellular space] <-> O-Desmethylepigalantamine [periplasm]. O-Desmethylepigalantamine diffusion extracellular to periplasm, no gene assigned.
- O-Desmethylgalantamine Glucuronide [extracellular space] <-> O-Desmethylgalantamine Glucuronide [periplasm]. O-Desmethylgalantamine Glucuronide diffusion extracellular to periplasm, no gene assigned.
- H+ [periplasm] + O-Desmethylgalantamine Glucuronide [periplasm] -> H+ [cytosol] + O-Desmethylgalantamine Glucuronide [cytosol]. Glucuronate transport in via proton symport O-Desmethylgalantamine Glucuronide, periplasmatic, no gene assigned.
- O-Desmethylgalantamine [cytosol] -> O-Desmethylgalantamine [periplasm]. beta-glucuronidase reaction product export O-Desmethylgalantamine, periplasmatic, no gene assigned.
- O-Desmethylgalantamine [extracellular space] <-> O-Desmethylgalantamine [periplasm]. O-Desmethylgalantamine diffusion extracellular to periplasm, no gene assigned.
- Etravarine Monohydroxylated Glucuronide (M7) [extracellular space] <-> Etravarine Monohydroxylated Glucuronide (M7) [periplasm]. Etravarine Monohydroxylated Glucuronide (M7) diffusion extracellular to periplasm, no gene assigned.
- H+ [periplasm] + Etravarine Monohydroxylated Glucuronide (M7) [periplasm] -> H+ [cytosol] + Etravarine Monohydroxylated Glucuronide (M7) [cytosol]. Glucuronate transport in via proton symport Etravarine Monohydroxylated Glucuronide (M7), periplasmatic, no gene assigned.
- Etravarine Monohydroxylated (M1, M2, M3) [cytosol] -> Etravarine Monohydroxylated (M1, M2, M3) [periplasm]. beta-glucuronidase reaction product export Etravarine Monohydroxylated (M1  M2  M3), periplasmatic, no gene assigned.
- Etravarine Monohydroxylated (M1, M2, M3) [extracellular space] <-> Etravarine Monohydroxylated (M1, M2, M3) [periplasm]. Etravarine Monohydroxylated (M1, M2, M3) diffusion extracellular to periplasm, no gene assigned.
- Phenobarbital O-Glucuronide [extracellular space] <-> Phenobarbital O-Glucuronide [periplasm]. Phenobarbital O-Glucuronide diffusion extracellular to periplasm, no gene assigned.
- H+ [periplasm] + Phenobarbital O-Glucuronide [periplasm] -> H+ [cytosol] + Phenobarbital O-Glucuronide [cytosol]. Glucuronate transport in via proton symport Phenobarbital O-Glucuronide, periplasmatic, no gene assigned.
- P-Hydroxyphenobarbital [cytosol] -> P-Hydroxyphenobarbital [periplasm]. beta-glucuronidase reaction product export P-Hydroxyphenobarbital, periplasmatic, no gene assigned.
- P-Hydroxyphenobarbital [extracellular space] <-> P-Hydroxyphenobarbital [periplasm]. P-Hydroxyphenobarbital diffusion extracellular to periplasm, no gene assigned.
- oxalate(2-) [cytosol] -> oxalate(2-) [periplasm]. Oxalate secretion by diffusion, periplasmatic, no gene assigned.
- oxalate(2-) [extracellular space] <-> oxalate(2-) [periplasm]. oxalate(2-) diffusion extracellular to periplasm, no gene assigned.
- phenylacetate [extracellular space] <-> phenylacetate [periplasm]. phenylacetate diffusion extracellular to periplasm, no gene assigned.
- H+ [periplasm] + phenylacetate [periplasm] <-> H+ [cytosol] + phenylacetate [cytosol]. phenylacetate transport in via proton symporter, periplasmatic, no gene assigned.
- Lead [extracellular space] <-> Lead [periplasm]. Lead diffusion extracellular to periplasm, no gene assigned.
- ATP [cytosol] + H2O [cytosol] + Lead [cytosol] -> ADP [cytosol] + H+ [cytosol] + Lead [periplasm] + phosphate [cytosol]. Lead (Pb+2) ABC transporter, periplasmatic, no gene assigned.
- p-Cresol [extracellular space] <-> p-Cresol [periplasm]. p-Cresol diffusion extracellular to periplasm, no gene assigned.
- H+ [periplasm] + p-Cresol [periplasm] <-> H+ [cytosol] + p-Cresol [cytosol]. p-cresol transport via proton symport, periplasmatic, no gene assigned.
- Protoheme [extracellular space] <-> Protoheme [periplasm]. Protoheme diffusion extracellular to periplasm, no gene assigned.
- ATP [cytosol] + H2O [cytosol] + Protoheme [periplasm] -> ADP [cytosol] + H+ [cytosol] + Protoheme [cytosol] + phosphate [cytosol]. Heme transport via ABC system, periplasmatic, no gene assigned.
- L-phenylalanine [extracellular space] <-> L-phenylalanine [periplasm]. L-phenylalanine diffusion extracellular to periplasm, no gene assigned.
- H+ [periplasm] + L-phenylalanine [periplasm] -> H+ [cytosol] + L-phenylalanine [cytosol]. L-phenylalanine transport via proton symport, periplasmatic, no gene assigned.
- L-phenylalanine [periplasm] <-> L-phenylalanine [cytosol]. Transport of L-Phenylalanine  via Diffusion, periplasmatic, no gene assigned.
- 3-(3-Hydroxyphenyl)Propionate Glucuronide [extracellular space] <-> 3-(3-Hydroxyphenyl)Propionate Glucuronide [periplasm]. 3-(3-Hydroxyphenyl)Propionate Glucuronide diffusion extracellular to periplasm, no gene assigned.
- H+ [periplasm] + 3-(3-Hydroxyphenyl)Propionate Glucuronide [periplasm] -> H+ [cytosol] + 3-(3-Hydroxyphenyl)Propionate Glucuronide [cytosol]. Glucuronate transport in via proton symport 3-(3-Hydroxyphenyl)Propionate Glucuronide, periplasmatic, no gene assigned.
- p-hydroxyphenylpropionic acid [cytosol] -> p-hydroxyphenylpropionic acid [periplasm]. beta-glucuronidase reaction product export 3-(3-hydroxyphenyl)propionate, periplasmatic, no gene assigned.
- p-hydroxyphenylpropionic acid [extracellular space] <-> p-hydroxyphenylpropionic acid [periplasm]. p-hydroxyphenylpropionic acid diffusion extracellular to periplasm, no gene assigned.
- Phenacetin Glucuronide [extracellular space] <-> Phenacetin Glucuronide [periplasm]. Phenacetin Glucuronide diffusion extracellular to periplasm, no gene assigned.
- H+ [periplasm] + Phenacetin Glucuronide [periplasm] -> H+ [cytosol] + Phenacetin Glucuronide [cytosol]. Glucuronate transport in via proton symport Phenacetin Glucuronide, periplasmatic, no gene assigned.
- Pimelate [extracellular space] <-> Pimelate [periplasm]. Pimelate diffusion extracellular to periplasm, no gene assigned.
- Pimelate [periplasm] <-> Pimelate [cytosol]. pimelate transport via diffusion, reversible, periplasmatic, no gene assigned.
- ATP [cytosol] + H2O [cytosol] + phosphate [periplasm] -> ADP [cytosol] + H+ [cytosol] + 2 phosphate [cytosol]. phosphate transport via ABC system, periplasmatic, no gene assigned.
- H+ [periplasm] + phosphate [periplasm] -> H+ [cytosol] + phosphate [cytosol]. PIt6b irreversible, periplasmatic, no gene assigned.
- 3 Sodium [periplasm] + phosphate [periplasm] -> 3 Sodium [cytosol] + phosphate [cytosol]. PIt7ir, periplasmatic, no gene assigned.
- phosphate [extracellular space] <-> phosphate [periplasm]. hydrogenphosphate diffusion extracellular to periplasm, no gene assigned.
- (R)-Pantothenate [extracellular space] <-> (R)-Pantothenate [periplasm]. (R)-Pantothenate diffusion extracellular to periplasm, no gene assigned.
- Sodium [periplasm] + (R)-Pantothenate [periplasm] -> Sodium [cytosol] + (R)-Pantothenate [cytosol]. Pantothenate sodium symporter, periplasmatic, no gene assigned.
- H+ [cytosol] + Propionate [cytosol] <-> H+ [periplasm] + Propionate [periplasm]. Propionate transport via proton symport reversible, periplasmatic, no gene assigned.
- Propionate [extracellular space] <-> Propionate [periplasm]. propionate diffusion extracellular to periplasm, no gene assigned.
- Diphosphate [cytosol] -> Diphosphate [periplasm]. Diphosphate exporter, periplasmatic, no gene assigned.
- Diphosphate [extracellular space] <-> Diphosphate [periplasm]. Diphosphate diffusion extracellular to periplasm, no gene assigned.
- Phenylpropanoate [extracellular space] <-> Phenylpropanoate [periplasm]. Phenylpropanoate diffusion extracellular to periplasm, no gene assigned.
- H+ [periplasm] + Phenylpropanoate [periplasm] <-> H+ [cytosol] + Phenylpropanoate [cytosol]. 3-phenylpropionate transport via proton symport, reversible, periplasmatic, no gene assigned.
- Probenecid Acyl Beta-D-Glucuronide [extracellular space] <-> Probenecid Acyl Beta-D-Glucuronide [periplasm]. Probenecid Acyl Beta-D-Glucuronide diffusion extracellular to periplasm, no gene assigned.
- H+ [periplasm] + Probenecid Acyl Beta-D-Glucuronide [periplasm] -> H+ [cytosol] + Probenecid Acyl Beta-D-Glucuronide [cytosol]. Glucuronate transport in via proton symport Probenecid Acyl Beta-D-Glucuronide, periplasmatic, no gene assigned.
- Probenecid [cytosol] -> Probenecid [periplasm]. beta-glucuronidase reaction product export Probenecid, periplasmatic, no gene assigned.
- Probenecid [extracellular space] <-> Probenecid [periplasm]. Probenecid diffusion extracellular to periplasm, no gene assigned.
- Prontosil Glucuronide [extracellular space] <-> Prontosil Glucuronide [periplasm]. Prontosil Glucuronide diffusion extracellular to periplasm, no gene assigned.
- H+ [periplasm] + Prontosil Glucuronide [periplasm] -> H+ [cytosol] + Prontosil Glucuronide [cytosol]. Glucuronate transport in via proton symport Prontosil Glucuronide, periplasmatic, no gene assigned.
- Prontosil [cytosol] -> Prontosil [periplasm]. beta-glucuronidase reaction product export Prontosil, periplasmatic, no gene assigned.
- Prontosil [extracellular space] <-> Prontosil [periplasm]. Prontosil diffusion extracellular to periplasm, no gene assigned.
- Propranolol Glucuronide [extracellular space] <-> Propranolol Glucuronide [periplasm]. Propranolol Glucuronide diffusion extracellular to periplasm, no gene assigned.
- H+ [periplasm] + Propranolol Glucuronide [periplasm] -> H+ [cytosol] + Propranolol Glucuronide [cytosol]. Glucuronate transport in via proton symport Propranolol Glucuronide, periplasmatic, no gene assigned.
- Propranolol [cytosol] -> Propranolol [periplasm]. beta-glucuronidase reaction product export Propranolol, periplasmatic, no gene assigned.
- Propranolol [extracellular space] <-> Propranolol [periplasm]. Propranolol diffusion extracellular to periplasm, no gene assigned.
- L-proline [extracellular space] <-> L-proline [periplasm]. L-proline diffusion extracellular to periplasm, no gene assigned.
- L-proline [periplasm] <-> L-proline [cytosol]. Transport of Proline via Pat4, periplasmatic, no gene assigned.
- ATP [cytosol] + H2O [cytosol] + L-proline [periplasm] -> ADP [cytosol] + H+ [cytosol] + phosphate [cytosol] + L-proline [cytosol]. L-proline transport via ABC system, periplasmatic, no gene assigned.
- H+ [periplasm] + L-proline [periplasm] -> H+ [cytosol] + L-proline [cytosol]. L proline transport in via proton symport, periplasmatic, no gene assigned.
- Sodium [periplasm] + L-proline [periplasm] -> Sodium [cytosol] + L-proline [cytosol]. Na+/Proline-L Symporter, periplasmatic, no gene assigned.
- Paroxetine Mii Glucuronide [extracellular space] <-> Paroxetine Mii Glucuronide [periplasm]. Paroxetine Mii Glucuronide diffusion extracellular to periplasm, no gene assigned.
- H+ [periplasm] + Paroxetine Mii Glucuronide [periplasm] -> H+ [cytosol] + Paroxetine Mii Glucuronide [cytosol]. Glucuronate transport in via proton symport Paroxetine Mii Glucuronide, periplasmatic, no gene assigned.
- Paroxetine Mii [cytosol] -> Paroxetine Mii [periplasm]. beta-glucuronidase reaction product export Paroxetine Mii, periplasmatic, no gene assigned.
- Paroxetine Mii [extracellular space] <-> Paroxetine Mii [periplasm]. Paroxetine Mii diffusion extracellular to periplasm, no gene assigned.
- Paroxetine Mi Glucuronide [extracellular space] <-> Paroxetine Mi Glucuronide [periplasm]. Paroxetine Mi Glucuronide diffusion extracellular to periplasm, no gene assigned.
- H+ [periplasm] + Paroxetine Mi Glucuronide [periplasm] -> H+ [cytosol] + Paroxetine Mi Glucuronide [cytosol]. Glucuronate transport in via proton symport Paroxetine Mi Glucuronide, periplasmatic, no gene assigned.
- Paroxetine Mi [cytosol] -> Paroxetine Mi [periplasm]. beta-glucuronidase reaction product export Paroxetine Mi, periplasmatic, no gene assigned.
- Paroxetine Mi [extracellular space] <-> Paroxetine Mi [periplasm]. Paroxetine Mi diffusion extracellular to periplasm, no gene assigned.
- pitavastatin-glucuronide [extracellular space] <-> pitavastatin-glucuronide [periplasm]. pitavastatin-glucuronide diffusion extracellular to periplasm, no gene assigned.
- H+ [periplasm] + pitavastatin-glucuronide [periplasm] -> H+ [cytosol] + pitavastatin-glucuronide [cytosol]. Glucuronate transport in via proton symport pitavastatin-glucuronide, periplasmatic, no gene assigned.
- pitavastatin [cytosol] -> pitavastatin [periplasm]. beta-glucuronidase reaction product export pitavastatin, periplasmatic, no gene assigned.
- pitavastatin [extracellular space] <-> pitavastatin [periplasm]. pitavastatin diffusion extracellular to periplasm, no gene assigned.
- pravastatin glucuronide [extracellular space] <-> pravastatin glucuronide [periplasm]. pravastatin glucuronide diffusion extracellular to periplasm, no gene assigned.
- H+ [periplasm] + pravastatin glucuronide [periplasm] -> H+ [cytosol] + pravastatin glucuronide [cytosol]. Glucuronate transport in via proton symport pravastatin glucuronide, periplasmatic, no gene assigned.
- pravastatin [cytosol] -> pravastatin [periplasm]. beta-glucuronidase reaction product export pravastatin, periplasmatic, no gene assigned.
- pravastatin [extracellular space] <-> pravastatin [periplasm]. pravastatin diffusion extracellular to periplasm, no gene assigned.
- Pyridoxamine [extracellular space] <-> Pyridoxamine [periplasm]. Pyridoxamine diffusion extracellular to periplasm, no gene assigned.
- ATP [cytosol] + H2O [cytosol] + Pyridoxamine [periplasm] -> ADP [cytosol] + H+ [cytosol] + phosphate [cytosol] + Pyridoxamine [cytosol]. Pyridoxamine transport via ECF transporter, periplasmatic, no gene assigned.
- Pyridoxine [extracellular space] <-> Pyridoxine [periplasm]. Pyridoxine diffusion extracellular to periplasm, no gene assigned.
- ATP [cytosol] + H2O [cytosol] + Pyridoxine [periplasm] -> ADP [cytosol] + H+ [cytosol] + phosphate [cytosol] + Pyridoxine [cytosol]. Pyridoxine transport via ECF transporter, periplasmatic, no gene assigned.
- Pyridoxal [extracellular space] <-> Pyridoxal [periplasm]. Pyridoxal diffusion extracellular to periplasm, no gene assigned.
- ATP [cytosol] + H2O [cytosol] + Pyridoxal [periplasm] -> ADP [cytosol] + H+ [cytosol] + phosphate [cytosol] + Pyridoxal [cytosol]. Pyridoxal transport via ECF transporter, periplasmatic, no gene assigned.
- Lactam N-Glucuronide Of R406 [extracellular space] <-> Lactam N-Glucuronide Of R406 [periplasm]. Lactam N-Glucuronide Of R406 diffusion extracellular to periplasm, no gene assigned.
- H+ [periplasm] + Lactam N-Glucuronide Of R406 [periplasm] -> H+ [cytosol] + Lactam N-Glucuronide Of R406 [cytosol]. Glucuronate transport in via proton symport Lactam N-Glucuronide Of R406, periplasmatic, no gene assigned.
- R406 [cytosol] -> R406 [periplasm]. beta-glucuronidase reaction product export R406, periplasmatic, no gene assigned.
- R406 [extracellular space] <-> R406 [periplasm]. R406 diffusion extracellular to periplasm, no gene assigned.
- Glucuronide R529 [extracellular space] <-> Glucuronide R529 [periplasm]. Glucuronide R529 diffusion extracellular to periplasm, no gene assigned.
- H+ [periplasm] + Glucuronide R529 [periplasm] -> H+ [cytosol] + Glucuronide R529 [cytosol]. Glucuronate transport in via proton symport Glucuronide R529, periplasmatic, no gene assigned.
- R529 [cytosol] -> R529 [periplasm]. beta-glucuronidase reaction product export R529, periplasmatic, no gene assigned.
- R529 [extracellular space] <-> R529 [periplasm]. R529 diffusion extracellular to periplasm, no gene assigned.
- R788 (Fostamatinib) [extracellular space] <-> R788 (Fostamatinib) [periplasm]. R788 (Fostamatinib) diffusion extracellular to periplasm, no gene assigned.
- regorafenib-N-ß-glucuronide [extracellular space] <-> regorafenib-N-ß-glucuronide [periplasm]. regorafenib-N-?î?Ö-glucuronide diffusion extracellular to periplasm, no gene assigned.
- H+ [periplasm] + regorafenib-N-ß-glucuronide [periplasm] -> H+ [cytosol] + regorafenib-N-ß-glucuronide [cytosol]. Glucuronate transport in via proton symport regorafenib-glucuronide, periplasmatic, no gene assigned.
- Regorafenib [cytosol] -> Regorafenib [periplasm]. beta-glucuronidase reaction product export regorafenib, periplasmatic, no gene assigned.
- Regorafenib [extracellular space] <-> Regorafenib [periplasm]. Regorafenib diffusion extracellular to periplasm, no gene assigned.
- Repaglinide Acyl-Beta-D-Glucuronide [extracellular space] <-> Repaglinide Acyl-Beta-D-Glucuronide [periplasm]. Repaglinide Acyl-Beta-D-Glucuronide diffusion extracellular to periplasm, no gene assigned.
- H+ [periplasm] + Repaglinide Acyl-Beta-D-Glucuronide [periplasm] -> H+ [cytosol] + Repaglinide Acyl-Beta-D-Glucuronide [cytosol]. Glucuronate transport in via proton symport Repaglinide Acyl-Beta-D-Glucuronide, periplasmatic, no gene assigned.
- Repaglinide [cytosol] -> Repaglinide [periplasm]. beta-glucuronidase reaction product export Repaglinide, periplasmatic, no gene assigned.
- Repaglinide [extracellular space] <-> Repaglinide [periplasm]. Repaglinide diffusion extracellular to periplasm, no gene assigned.
- Riboflavin [extracellular space] <-> Riboflavin [periplasm]. Riboflavin diffusion extracellular to periplasm, no gene assigned.
- H+ [periplasm] + Riboflavin [periplasm] <-> H+ [cytosol] + Riboflavin [cytosol]. riboflavin transport in via proton symport reversible, periplasmatic, no gene assigned.
- D-ribose [extracellular space] <-> D-ribose [periplasm]. D-ribose diffusion extracellular to periplasm, no gene assigned.
- ATP [cytosol] + H2O [cytosol] + D-ribose [periplasm] -> ADP [cytosol] + H+ [cytosol] + phosphate [cytosol] + D-ribose [cytosol]. D-ribose transport via ABC system, periplasmatic (EC 3.6.3.17), no gene assigned.
- ATP [cytosol] + H2O [cytosol] + D-ribose [cytosol] -> ADP [cytosol] + H+ [cytosol] + phosphate [cytosol] + D-ribose [periplasm]. D-ribose transport out via ABC system, periplasmatic, no gene assigned.
- L-Rhamnose [extracellular space] <-> L-Rhamnose [periplasm]. L-Rhamnose diffusion extracellular to periplasm, no gene assigned.
- H+ [periplasm] + L-Rhamnose [periplasm] <-> H+ [cytosol] + L-Rhamnose [cytosol]. L-rhamnose transport via proton symport, periplasmatic, no gene assigned.
- SKF 104557 Carbamyl Glucuronide [extracellular space] <-> SKF 104557 Carbamyl Glucuronide [periplasm]. SKF 104557 Carbamyl Glucuronide diffusion extracellular to periplasm, no gene assigned.
- H+ [periplasm] + SKF 104557 Carbamyl Glucuronide [periplasm] -> H+ [cytosol] + SKF 104557 Carbamyl Glucuronide [cytosol]. Glucuronate transport in via proton symport SKF 104557 Carbamyl Glucuronide, periplasmatic, no gene assigned.
- SKF 104557 (N-Despropyl Ropinirole) [cytosol] -> SKF 104557 (N-Despropyl Ropinirole) [periplasm]. beta-glucuronidase reaction product export SKF 104557  (N-Despropyl Ropinirole), periplasmatic, no gene assigned.
- SKF 104557 (N-Despropyl Ropinirole) [extracellular space] <-> SKF 104557 (N-Despropyl Ropinirole) [periplasm]. SKF 104557  (N-Despropyl Ropinirole) diffusion extracellular to periplasm, no gene assigned.
- SKF 96990 Glucuronide [extracellular space] <-> SKF 96990 Glucuronide [periplasm]. SKF 96990 Glucuronide diffusion extracellular to periplasm, no gene assigned.
- H+ [periplasm] + SKF 96990 Glucuronide [periplasm] -> H+ [cytosol] + SKF 96990 Glucuronide [cytosol]. Glucuronate transport in via proton symport SKF 96990 Glucuronide, periplasmatic, no gene assigned.
- SKF 96990 [cytosol] -> SKF 96990 [periplasm]. beta-glucuronidase reaction product export SKF 96990, periplasmatic, no gene assigned.
- SKF 96990 [extracellular space] <-> SKF 96990 [periplasm]. SKF 96990 diffusion extracellular to periplasm, no gene assigned.
- SKF 89124 Glucuronide [extracellular space] <-> SKF 89124 Glucuronide [periplasm]. SKF 89124 Glucuronide diffusion extracellular to periplasm, no gene assigned.
- H+ [periplasm] + SKF 89124 Glucuronide [periplasm] -> H+ [cytosol] + SKF 89124 Glucuronide [cytosol]. Glucuronate transport in via proton symport SKF 89124 Glucuronide, periplasmatic, no gene assigned.
- Hydroxy Ropinirole [cytosol] -> Hydroxy Ropinirole [periplasm]. beta-glucuronidase reaction product export Hydroxy Ropinirole, periplasmatic, no gene assigned.
- Hydroxy Ropinirole [extracellular space] <-> Hydroxy Ropinirole [periplasm]. Hydroxy Ropinirole diffusion extracellular to periplasm, no gene assigned.
- rosuvastatin-glucuronide [extracellular space] <-> rosuvastatin-glucuronide [periplasm]. rosuvastatin-glucuronide diffusion extracellular to periplasm, no gene assigned.
- H+ [periplasm] + rosuvastatin-glucuronide [periplasm] -> H+ [cytosol] + rosuvastatin-glucuronide [cytosol]. Glucuronate transport in via proton symport rosuvastatin-glucuronide, periplasmatic, no gene assigned.
- rosuvastatin [cytosol] -> rosuvastatin [periplasm]. beta-glucuronidase reaction product export rosuvastatin, periplasmatic, no gene assigned.
- rosuvastatin [extracellular space] <-> rosuvastatin [periplasm]. rosuvastatin diffusion extracellular to periplasm, no gene assigned.
- R-6-Hydroxywarfarin Glucuronate [extracellular space] <-> R-6-Hydroxywarfarin Glucuronate [periplasm]. R-6-Hydroxywarfarin Glucuronate diffusion extracellular to periplasm, no gene assigned.
- R-6-Hydroxywarfarin Glucuronate [periplasm] + H+ [periplasm] -> R-6-Hydroxywarfarin Glucuronate [cytosol] + H+ [cytosol]. Glucuronate transport in via proton symport R-6-Hydroxywarfarin Glucuronate, periplasmatic, no gene assigned.
- R-6-Hydroxywarfarin [cytosol] -> R-6-Hydroxywarfarin [periplasm]. beta-glucuronidase reaction product export R-6-Hydroxywarfarin, periplasmatic, no gene assigned.
- R-6-Hydroxywarfarin [extracellular space] <-> R-6-Hydroxywarfarin [periplasm]. R-6-Hydroxywarfarin diffusion extracellular to periplasm, no gene assigned.
- R-7-Hydroxy Warfarin Glucuronate [extracellular space] <-> R-7-Hydroxy Warfarin Glucuronate [periplasm]. R-7-Hydroxy Warfarin Glucuronate diffusion extracellular to periplasm, no gene assigned.
- R-7-Hydroxy Warfarin Glucuronate [periplasm] + H+ [periplasm] -> R-7-Hydroxy Warfarin Glucuronate [cytosol] + H+ [cytosol]. Glucuronate transport in via proton symport R-7-Hydroxy Warfarin Glucuronate, periplasmatic, no gene assigned.
- R-7-Hydroxywarfarin [cytosol] -> R-7-Hydroxywarfarin [periplasm]. beta-glucuronidase reaction product export R-7-Hydroxywarfarin, periplasmatic, no gene assigned.
- R-7-Hydroxywarfarin [extracellular space] <-> R-7-Hydroxywarfarin [periplasm]. R-7-Hydroxywarfarin diffusion extracellular to periplasm, no gene assigned.
- R-8-Hydroxywarfarin Glucuronate [extracellular space] <-> R-8-Hydroxywarfarin Glucuronate [periplasm]. R-8-Hydroxywarfarin Glucuronate diffusion extracellular to periplasm, no gene assigned.
- R-8-Hydroxywarfarin Glucuronate [periplasm] + H+ [periplasm] -> R-8-Hydroxywarfarin Glucuronate [cytosol] + H+ [cytosol]. Glucuronate transport in via proton symport R-8-Hydroxywarfarin Glucuronate, periplasmatic, no gene assigned.
- R-8-Hydroxywarfarin [cytosol] -> R-8-Hydroxywarfarin [periplasm]. beta-glucuronidase reaction product export R-8-Hydroxywarfarin, periplasmatic, no gene assigned.
- R-8-Hydroxywarfarin [extracellular space] <-> R-8-Hydroxywarfarin [periplasm]. R-8-Hydroxywarfarin diffusion extracellular to periplasm, no gene assigned.
- Salicin [extracellular space] <-> Salicin [periplasm]. Salicin diffusion extracellular to periplasm, no gene assigned.
- Phosphoenolpyruvate [cytosol] + Salicin [periplasm] -> Pyruvate [cytosol] + Salicin 6-phosphate [cytosol]. salicin transport via PEP:Pyr PTS, periplasmatic, no gene assigned.
- D-glucitol [extracellular space] <-> D-glucitol [periplasm]. D-glucitol diffusion extracellular to periplasm, no gene assigned.
- Phosphoenolpyruvate [cytosol] + D-glucitol [periplasm] -> Pyruvate [cytosol] + D-Sorbitol 6-phosphate [cytosol]. D sorbitol transport via PEPPyr PTS, periplasmatic, no gene assigned.
- Sb-611855 (Intermediate Of M3) [cytosol] -> Sb-611855 (Intermediate Of M3) [periplasm]. beta-glucuronidase reaction product export Sb-611855 (Intermediate Of M3), periplasmatic, no gene assigned.
- Sb-611855 (Intermediate Of M3) [extracellular space] <-> Sb-611855 (Intermediate Of M3) [periplasm]. Sb-611855 (Intermediate Of M3) diffusion extracellular to periplasm, no gene assigned.
- Sb_Y (Intermediate Of M4) [cytosol] -> Sb_Y (Intermediate Of M4) [periplasm]. beta-glucuronidase reaction product export Sb_Y (Intermediate Of M4), periplasmatic, no gene assigned.
- Sb_Y (Intermediate Of M4) [extracellular space] <-> Sb_Y (Intermediate Of M4) [periplasm]. Sb_Y (Intermediate Of M4) diffusion extracellular to periplasm, no gene assigned.
- SCH 488128 [extracellular space] <-> SCH 488128 [periplasm]. SCH 488128 diffusion extracellular to periplasm, no gene assigned.
- H+ [periplasm] + SCH 488128 [periplasm] -> H+ [cytosol] + SCH 488128 [cytosol]. Glucuronate transport in via proton symport SCH 488128, periplasmatic, no gene assigned.
- SCH 57871 Glucuronide [extracellular space] <-> SCH 57871 Glucuronide [periplasm]. SCH 57871 Glucuronide diffusion extracellular to periplasm, no gene assigned.

Subsystem: Transport, periplasmatic